A KEGG organism pathway
Organism: Streptococcus thermophilus MN-ZLW-002 (Prokaryotes > Bacteria > Bacilli > Streptococcus) (part 1 of 2)
Projected from a reference pathway through KEGG orthologs, so not all of it need apply to this organism.

[Reaction sequence 1]
1) Pyruvate <=> (S)-2-Acetolactate. (S)-2-Acetolactate + CO2 <=> 2 Pyruvate (R00226, EC 2.2.1.6). Catalysed by acetolactate synthase I/II/III large subunit: Y1U_C0958, Y1U_C1758; acetolactate synthase I/III small subunit: Y1U_C1757.
2) (S)-2-Acetolactate <=> 3-Hydroxy-3-methyl-2-oxobutanoic acid (R05071, EC 1.1.1.86). Catalysed by ketol-acid reductoisomerase: Y1U_C1756.
3) 3-Hydroxy-3-methyl-2-oxobutanoic acid <=> (R)-2,3-Dihydroxy-3-methylbutanoate. (R)-2,3-Dihydroxy-3-methylbutanoate + NADP+ <=> 3-Hydroxy-3-methyl-2-oxobutanoic acid + NADPH + H+ (R04440, EC 1.1.1.86). Catalysed by ketol-acid reductoisomerase: Y1U_C1756.
  Alternative to steps 2-3: (S)-2-Acetolactate => (R)-2,3-Dihydroxy-3-methylbutanoate. (R)-2,3-Dihydroxy-3-methylbutanoate + NADP+ <=> (S)-2-Acetolactate + NADPH + H+ (R04439, EC 1.1.1.86). Catalysed by ketol-acid reductoisomerase: Y1U_C1756.
4) (R)-2,3-Dihydroxy-3-methylbutanoate <=> 3-Methyl-2-oxobutanoic acid. (R)-2,3-Dihydroxy-3-methylbutanoate <=> 3-Methyl-2-oxobutanoic acid + H2O (R04441, EC 4.2.1.9). Catalysed by dihydroxy-acid dehydratase: Y1U_C1499, Y1U_C1759.
5) 3-Methyl-2-oxobutanoic acid <=> L-Valine. L-Valine + 2-Oxoglutarate <=> 3-Methyl-2-oxobutanoic acid + L-Glutamate (R01214, EC 2.6.1.42). Catalysed by branched-chain amino acid aminotransferase: Y1U_C0567.
6) New starting compound: 2-Oxobutanoate <=> (S)-2-Aceto-2-hydroxybutanoate. Pyruvate + 2-Oxobutanoate <=> (S)-2-Aceto-2-hydroxybutanoate + CO2 (R08648, EC 2.2.1.6). Catalysed by acetolactate synthase I/II/III large subunit: Y1U_C0958, Y1U_C1758; acetolactate synthase I/III small subunit: Y1U_C1757.
7) (S)-2-Aceto-2-hydroxybutanoate <=> (R)-3-Hydroxy-3-methyl-2-oxopentanoate (R05069, EC 1.1.1.86). Catalysed by ketol-acid reductoisomerase: Y1U_C1756.
8) (R)-3-Hydroxy-3-methyl-2-oxopentanoate <=> (R)-2,3-Dihydroxy-3-methylpentanoate. (R)-2,3-Dihydroxy-3-methylpentanoate + NADP+ <=> (R)-3-Hydroxy-3-methyl-2-oxopentanoate + NADPH + H+ (R05068, EC 1.1.1.86). Catalysed by ketol-acid reductoisomerase: Y1U_C1756.
9) (R)-2,3-Dihydroxy-3-methylpentanoate <=> (S)-3-Methyl-2-oxopentanoic acid. (R)-2,3-Dihydroxy-3-methylpentanoate <=> (S)-3-Methyl-2-oxopentanoic acid + H2O (R05070, EC 4.2.1.9). Catalysed by dihydroxy-acid dehydratase: Y1U_C1499, Y1U_C1759.
10) (S)-3-Methyl-2-oxopentanoic acid <=> L-Isoleucine. L-Isoleucine + 2-Oxoglutarate <=> (S)-3-Methyl-2-oxopentanoic acid + L-Glutamate (R02199, EC 2.6.1.42). Catalysed by branched-chain amino acid aminotransferase: Y1U_C0567.

[Reaction sequence 2]
1) 5-Phospho-alpha-D-ribose 1-diphosphate <=> 1-(5-Phospho-D-ribosyl)-ATP. 1-(5-Phospho-D-ribosyl)-ATP + Diphosphate <=> ATP + 5-Phospho-alpha-D-ribose 1-diphosphate (R01071, EC 2.4.2.17). Catalysed by ATP phosphoribosyltransferase: Y1U_C1140; ATP phosphoribosyltransferase regulatory subunit: Y1U_C1141.
2) 1-(5-Phospho-D-ribosyl)-ATP <=> Phosphoribosyl-AMP. 1-(5-Phospho-D-ribosyl)-ATP + H2O <=> Phosphoribosyl-AMP + Diphosphate (R04035, EC 3.6.1.31). Catalysed by phosphoribosyl-ATP pyrophosphohydrolase: Y1U_C1133.
3) Phosphoribosyl-AMP <=> 5-(5-Phospho-D-ribosylaminoformimino)-1-(5-phosphoribosyl)-imidazole-4-carboxamide. Phosphoribosyl-AMP + H2O <=> 5-(5-Phospho-D-ribosylaminoformimino)-1-(5-phosphoribosyl)-imidazole-4-carboxamide (R04037, EC 3.5.4.19). Catalysed by phosphoribosyl-AMP cyclohydrolase: Y1U_C1134.
4) 5-(5-Phospho-D-ribosylaminoformimino)-1-(5-phosphoribosyl)-imidazole-4-carboxamide <=> N-(5'-Phospho-D-1'-ribulosylformimino)-5-amino-1-(5''-phospho-D-ribosyl)-4-imidazolecarboxamide (R04640, EC 5.3.1.16). Catalysed by phosphoribosylformimino-5-aminoimidazole carboxamide ribotide isomerase: Y1U_C1136.
5) N-(5'-Phospho-D-1'-ribulosylformimino)-5-amino-1-(5''-phospho-D-ribosyl)-4-imidazolecarboxamide <=> D-erythro-1-(Imidazol-4-yl)glycerol 3-phosphate. N-(5'-Phospho-D-1'-ribulosylformimino)-5-amino-1-(5''-phospho-D-ribosyl)-4-imidazolecarboxamide + L-Glutamine <=> D-erythro-1-(Imidazol-4-yl)glycerol 3-phosphate + 1-(5'-Phosphoribosyl)-5-amino-4-imidazolecarboxamide + L-Glutamate (R04558, EC 4.3.2.10). Catalysed by imidazole glycerol-phosphate synthase subunit HisF: Y1U_C1135; imidazole glycerol-phosphate synthase subunit HisH: Y1U_C1137.
6) D-erythro-1-(Imidazol-4-yl)glycerol 3-phosphate <=> 3-(Imidazol-4-yl)-2-oxopropyl phosphate. D-erythro-1-(Imidazol-4-yl)glycerol 3-phosphate <=> 3-(Imidazol-4-yl)-2-oxopropyl phosphate + H2O (R03457, EC 4.2.1.19). Catalysed by imidazoleglycerol-phosphate dehydratase: Y1U_C1138.
7) 3-(Imidazol-4-yl)-2-oxopropyl phosphate <=> L-Histidinol phosphate. L-Histidinol phosphate + 2-Oxoglutarate <=> 3-(Imidazol-4-yl)-2-oxopropyl phosphate + L-Glutamate (R03243, EC 2.6.1.9). Catalysed by histidinol-phosphate aminotransferase: Y1U_C1142.
8) L-Histidinol phosphate <=> L-Histidinol. L-Histidinol phosphate + H2O <=> L-Histidinol + Orthophosphate (R03013, EC 3.1.3.15). Catalysed by histidinol-phosphatase (PHP family): Y1U_C1149.
9) L-Histidinol <=> L-Histidinal. L-Histidinol + NAD+ <=> L-Histidinal + NADH + H+ (R03012, EC 1.1.1.23). Catalysed by histidinol dehydrogenase: Y1U_C1139.
10) L-Histidinal <=> L-Histidine. L-Histidinal + H2O + NAD+ <=> L-Histidine + NADH + H+ (R01163, EC 1.1.1.23). Catalysed by histidinol dehydrogenase: Y1U_C1139.

[Reaction sequence 3]
1) Chorismate <=> Anthranilate. Chorismate + Ammonia <=> Anthranilate + Pyruvate + H2O (R00985, EC 4.1.3.27). Catalysed by anthranilate synthase component I: Y1U_C1487; anthranilate synthase component II: Y1U_C1486. Alternatively: Chorismate + L-Glutamine <=> Anthranilate + Pyruvate + L-Glutamate (R00986, EC 4.1.3.27). Catalysed by anthranilate synthase component I: Y1U_C1487; anthranilate synthase component II: Y1U_C1486.
2) Anthranilate <=> N-(5-Phospho-D-ribosyl)anthranilate. N-(5-Phospho-D-ribosyl)anthranilate + Diphosphate <=> Anthranilate + 5-Phospho-alpha-D-ribose 1-diphosphate (R01073, EC 2.4.2.18). Catalysed by anthranilate phosphoribosyltransferase: Y1U_C1485.
3) N-(5-Phospho-D-ribosyl)anthranilate <=> 1-(2-Carboxyphenylamino)-1-deoxy-D-ribulose 5-phosphate (R03509, EC 5.3.1.24). Catalysed by phosphoribosylanthranilate isomerase: Y1U_C1483.
4) 1-(2-Carboxyphenylamino)-1-deoxy-D-ribulose 5-phosphate <=> Indoleglycerol phosphate. 1-(2-Carboxyphenylamino)-1-deoxy-D-ribulose 5-phosphate <=> Indoleglycerol phosphate + CO2 + H2O (R03508, EC 4.1.1.48). Catalysed by indole-3-glycerol phosphate synthase: Y1U_C1484.
5) Indoleglycerol phosphate <=> L-Tryptophan. L-Serine + Indoleglycerol phosphate <=> L-Tryptophan + D-Glyceraldehyde 3-phosphate + H2O (R02722, EC 4.2.1.20). Catalysed by tryptophan synthase alpha chain: Y1U_C1481; tryptophan synthase beta chain: Y1U_C1482.

[Reaction sequence 4]
1) L-Aspartate <=> 4-Phospho-L-aspartate. ATP + L-Aspartate <=> ADP + 4-Phospho-L-aspartate (R00480, EC 2.7.2.4). Catalysed by aspartate kinase: Y1U_C0363.
2) 4-Phospho-L-aspartate <=> L-Aspartate 4-semialdehyde. L-Aspartate 4-semialdehyde + Orthophosphate + NADP+ <=> 4-Phospho-L-aspartate + NADPH + H+ (R02291, EC 1.2.1.11). Catalysed by aspartate-semialdehyde dehydrogenase: Y1U_C1213.
3) L-Aspartate 4-semialdehyde <=> L-Homoserine. L-Homoserine + NAD+ <=> L-Aspartate 4-semialdehyde + NADH + H+ (R01773, EC 1.1.1.3). Catalysed by homoserine dehydrogenase: Y1U_C0451. Alternatively: L-Homoserine + NADP+ <=> L-Aspartate 4-semialdehyde + NADPH + H+ (R01775, EC 1.1.1.3). Catalysed by homoserine dehydrogenase: Y1U_C0451.
4) L-Homoserine <=> O-Phospho-L-homoserine. ATP + L-Homoserine <=> ADP + O-Phospho-L-homoserine (R01771, EC 2.7.1.39). Catalysed by homoserine kinase: Y1U_C0452.
5) O-Phospho-L-homoserine <=> L-Threonine. O-Phospho-L-homoserine + H2O <=> L-Threonine + Orthophosphate (R01466, EC 4.2.3.1). Catalysed by threonine synthase: Y1U_C1764.

[Reaction sequence 5]
1) 3-Methyl-2-oxobutanoic acid + Acetyl-CoA <=> alpha-Isopropylmalate. alpha-Isopropylmalate + CoA <=> Acetyl-CoA + 3-Methyl-2-oxobutanoic acid + H2O (R01213, EC 2.3.3.13). Catalysed by 2-isopropylmalate synthase: Y1U_C1106.
2) alpha-Isopropylmalate <=> (2R,3S)-3-Isopropylmalate. alpha-Isopropylmalate <=> 2-Isopropylmaleate + H2O (R03968, EC 4.2.1.33). Catalysed by 3-isopropylmalate/(R)-2-methylmalate dehydratase large subunit: Y1U_C1104; 3-isopropylmalate/(R)-2-methylmalate dehydratase small subunit: Y1U_C1103. Then: (2R,3S)-3-Isopropylmalate <=> 2-Isopropylmaleate + H2O (R04001, EC 4.2.1.33). Catalysed by 3-isopropylmalate/(R)-2-methylmalate dehydratase large subunit: Y1U_C1104; 3-isopropylmalate/(R)-2-methylmalate dehydratase small subunit: Y1U_C1103.
3) (2R,3S)-3-Isopropylmalate => 4-Methyl-2-oxopentanoate. (2R,3S)-3-Isopropylmalate + NAD+ <=> (2S)-2-Isopropyl-3-oxosuccinate + NADH + H+ (R04426, EC 1.1.1.85). Catalysed by 3-isopropylmalate dehydrogenase: Y1U_C1105. Then: 4-Methyl-2-oxopentanoate + CO2 <=> (2S)-2-Isopropyl-3-oxosuccinate (R01652). Non-enzymatic.

[Reaction sequence 6]
1) D-Glucose 1-phosphate <=> dTDP-glucose. dTTP + D-Glucose 1-phosphate <=> Diphosphate + dTDP-glucose (R02328, EC 2.7.7.24). Catalysed by glucose-1-phosphate thymidylyltransferase: Y1U_C1160.
2) dTDP-glucose <=> dTDP-4-oxo-6-deoxy-D-glucose. dTDP-glucose <=> dTDP-4-oxo-6-deoxy-D-glucose + H2O (R06513, EC 4.2.1.46). Catalysed by dTDP-glucose 4,6-dehydratase: Y1U_C1158.
3) dTDP-4-oxo-6-deoxy-D-glucose <=> dTDP-4-dehydro-beta-L-rhamnose (R06514, EC 5.1.3.13). Catalysed by dTDP-4-dehydrorhamnose 3,5-epimerase: Y1U_C0585, Y1U_C0827, Y1U_C1159.
4) dTDP-4-dehydro-beta-L-rhamnose <=> dTDP-L-rhamnose. dTDP-L-rhamnose + NADP+ <=> dTDP-4-dehydro-beta-L-rhamnose + NADPH + H+ (R02777, EC 1.1.1.133). Catalysed by dTDP-4-dehydrorhamnose reductase: Y1U_C0826, Y1U_C1376.

[Reaction sequence 7]
1) Dimethylallyl diphosphate + Isopentenyl diphosphate <=> Geranyl diphosphate. Dimethylallyl diphosphate + Isopentenyl diphosphate <=> Diphosphate + Geranyl diphosphate (R01658, EC 2.5.1.1). Catalysed by geranylgeranyl diphosphate synthase, type II: Y1U_C1118.
2) Geranyl diphosphate + Isopentenyl diphosphate <=> trans,trans-Farnesyl diphosphate. Geranyl diphosphate + Isopentenyl diphosphate <=> Diphosphate + trans,trans-Farnesyl diphosphate (R02003, EC 2.5.1.10). Catalysed by geranylgeranyl diphosphate synthase, type II: Y1U_C1118.
3) trans,trans-Farnesyl diphosphate + Isopentenyl diphosphate <=> Geranylgeranyl diphosphate. trans,trans-Farnesyl diphosphate + Isopentenyl diphosphate <=> Diphosphate + Geranylgeranyl diphosphate (R02061, EC 2.5.1.29). Catalysed by geranylgeranyl diphosphate synthase, type II: Y1U_C1118.

[Reaction sequence 8]
1) L-Serine <=> O-Acetyl-L-serine. L-Serine + Acetyl-CoA <=> O-Acetyl-L-serine + CoA (R00586, EC 2.3.1.30). Catalysed by serine O-acetyltransferase: Y1U_C0076, Y1U_C1014.
2) O-Acetyl-L-serine + Hydrogen sulfide <=> L-Cysteine. O-Acetyl-L-serine + Hydrogen sulfide <=> L-Cysteine + Acetate (R00897, EC 2.5.1.47). Catalysed by cysteine synthase: Y1U_C0352, Y1U_C1016.

[Reaction sequence 9 (genes listed for only part of it)]
1) L-Aspartate <=> 4-Phospho-L-aspartate. Reaction R00480 (Y1U_C0363), as in step 1 of reaction sequence 4.
2) 4-Phospho-L-aspartate <=> L-Aspartate 4-semialdehyde. Reaction R02291 (Y1U_C1213), as in step 2 of reaction sequence 4.
3) L-Aspartate 4-semialdehyde <=> (2S,4S)-4-Hydroxy-2,3,4,5-tetrahydrodipicolinate. L-Aspartate 4-semialdehyde + Pyruvate <=> (2S,4S)-4-Hydroxy-2,3,4,5-tetrahydrodipicolinate + H2O (R10147, EC 4.3.3.7). Catalysed by 4-hydroxy-tetrahydrodipicolinate synthase: Y1U_C1212.
4) (2S,4S)-4-Hydroxy-2,3,4,5-tetrahydrodipicolinate <=> 2,3,4,5-Tetrahydrodipicolinate. 2,3,4,5-Tetrahydrodipicolinate + NAD+ + H2O <=> (2S,4S)-4-Hydroxy-2,3,4,5-tetrahydrodipicolinate + NADH + H+ (R04198, EC 1.17.1.8). Catalysed by 4-hydroxy-tetrahydrodipicolinate reductase: Y1U_C0407. Alternatively: 2,3,4,5-Tetrahydrodipicolinate + NADP+ + H2O <=> (2S,4S)-4-Hydroxy-2,3,4,5-tetrahydrodipicolinate + NADPH + H+ (R04199, EC 1.17.1.8). Catalysed by 4-hydroxy-tetrahydrodipicolinate reductase: Y1U_C0407.
5) 2,3,4,5-Tetrahydrodipicolinate <=> LL-2,6-Diaminoheptanedioate. Reaction R07613. No gene is listed for this step.
6) LL-2,6-Diaminoheptanedioate <=> meso-2,6-Diaminoheptanedioate. Reaction R02735. No gene is listed for this step.
7) meso-2,6-Diaminoheptanedioate <=> L-Lysine. meso-2,6-Diaminoheptanedioate <=> L-Lysine + CO2 (R00451, EC 4.1.1.20). Catalysed by diaminopimelate decarboxylase: Y1U_C0241.

[Reaction sequence 10 (genes listed for only part of it)]
1) Phosphoenolpyruvate + D-Erythrose 4-phosphate <=> 2-Dehydro-3-deoxy-D-arabino-heptonate 7-phosphate. Phosphoenolpyruvate + D-Erythrose 4-phosphate + H2O <=> 2-Dehydro-3-deoxy-D-arabino-heptonate 7-phosphate + Orthophosphate (R01826, EC 2.5.1.54). Catalysed by 3-deoxy-7-phosphoheptulonate synthase: Y1U_C1618, Y1U_C1619.
2) 2-Dehydro-3-deoxy-D-arabino-heptonate 7-phosphate <=> 3-Dehydroquinate. 2-Dehydro-3-deoxy-D-arabino-heptonate 7-phosphate <=> 3-Dehydroquinate + Orthophosphate (R03083, EC 4.2.3.4). Catalysed by 3-dehydroquinate synthase: Y1U_C0615.
3) 3-Dehydroquinate <=> 3-Dehydroshikimate. 3-Dehydroquinate <=> 3-Dehydroshikimate + H2O (R03084, EC 4.2.1.10). Catalysed by 3-dehydroquinate dehydratase I: Y1U_C0613.
4) 3-Dehydroshikimate <=> Shikimate. Reaction R02413. No gene is listed for this step.
5) Shikimate <=> Shikimate 3-phosphate. ATP + Shikimate <=> ADP + Shikimate 3-phosphate (R02412, EC 2.7.1.71). Catalysed by shikimate kinase: Y1U_C0621.
6) Shikimate 3-phosphate <=> 5-O-(1-Carboxyvinyl)-3-phosphoshikimate. Phosphoenolpyruvate + Shikimate 3-phosphate <=> Orthophosphate + 5-O-(1-Carboxyvinyl)-3-phosphoshikimate (R03460, EC 2.5.1.19). Catalysed by 3-phosphoshikimate 1-carboxyvinyltransferase: Y1U_C0620.
7) 5-O-(1-Carboxyvinyl)-3-phosphoshikimate <=> Chorismate. 5-O-(1-Carboxyvinyl)-3-phosphoshikimate <=> Chorismate + Orthophosphate (R01714, EC 4.2.3.5). Catalysed by chorismate synthase: Y1U_C0616.

[Reaction sequence 11 (genes listed for only part of it)]
1) Acetyl-CoA <=> Acetoacetyl-CoA. Reaction R00238. No gene is listed for this step.
2) Acetoacetyl-CoA + Acetyl-CoA <=> (S)-3-Hydroxy-3-methylglutaryl-CoA. (S)-3-Hydroxy-3-methylglutaryl-CoA + CoA <=> Acetyl-CoA + H2O + Acetoacetyl-CoA (R01978, EC 2.3.3.10). Catalysed by hydroxymethylglutaryl-CoA synthase: Y1U_C0554.
3) (S)-3-Hydroxy-3-methylglutaryl-CoA <=> (R)-Mevalonate. Reaction R02082. No gene is listed for this step.
4) (R)-Mevalonate <=> (R)-5-Phosphomevalonate. ATP + (R)-Mevalonate <=> ADP + (R)-5-Phosphomevalonate (R02245, EC 2.7.1.36). Catalysed by mevalonate kinase: Y1U_C0533.
5) (R)-5-Phosphomevalonate <=> (R)-5-Diphosphomevalonate. ATP + (R)-5-Phosphomevalonate <=> ADP + (R)-5-Diphosphomevalonate (R03245, EC 2.7.4.2). Catalysed by phosphomevalonate kinase: Y1U_C0535.
6) (R)-5-Diphosphomevalonate <=> Isopentenyl diphosphate. ATP + (R)-5-Diphosphomevalonate <=> ADP + Orthophosphate + Isopentenyl diphosphate + CO2 (R01121, EC 4.1.1.33). Catalysed by diphosphomevalonate decarboxylase: Y1U_C0534.
7) Isopentenyl diphosphate <=> Dimethylallyl diphosphate (R01123, EC 5.3.3.2). Catalysed by isopentenyl-diphosphate Delta-isomerase: Y1U_C0536.

[Reaction sequence 12 (genes listed for only part of it)]
1) Ammonia <=> L-Glutamine. ATP + L-Glutamate + Ammonia <=> ADP + Orthophosphate + L-Glutamine (R00253, EC 6.3.1.2). Catalysed by glutamine synthetase: Y1U_C1664.
2) L-Glutamine <=> Carbamoyl phosphate. 2 ATP + L-Glutamine + HCO3- + H2O <=> 2 ADP + Orthophosphate + L-Glutamate + Carbamoyl phosphate (R00575, EC 6.3.5.5). Catalysed by carbamoyl-phosphate synthase large subunit: Y1U_C0504; carbamoyl-phosphate synthase small subunit: Y1U_C0503.
3) Carbamoyl phosphate <=> L-Citrulline. Carbamoyl phosphate + L-Ornithine <=> Orthophosphate + L-Citrulline (R01398, EC 2.1.3.3). Catalysed by ornithine carbamoyltransferase: Y1U_C0578.
4) L-Citrulline <=> N-(L-Arginino)succinate. ATP + L-Citrulline + L-Aspartate <=> AMP + Diphosphate + N-(L-Arginino)succinate (R01954, EC 6.3.4.5). Catalysed by argininosuccinate synthase: Y1U_C1702.
5) N-(L-Arginino)succinate <=> L-Arginine. N-(L-Arginino)succinate <=> Fumarate + L-Arginine (R01086, EC 4.3.2.1). Catalysed by argininosuccinate lyase: Y1U_C1701.
6) L-Arginine <=> CO2 + Ammonia. Reaction R13308. No gene is listed for this step.

[Reaction sequence 13]
1) Chorismate <=> Prephenate (R01715, EC 5.4.99.5). Catalysed by chorismate mutase: Y1U_C1083.
2) Prephenate <=> Phenylpyruvate. Prephenate <=> Phenylpyruvate + H2O + CO2 (R01373, EC 4.2.1.51). Catalysed by prephenate dehydratase: Y1U_C0622.
3) Phenylpyruvate <=> L-Phenylalanine. L-Phenylalanine + 2-Oxoglutarate <=> Phenylpyruvate + L-Glutamate (R00694, EC 2.6.1.9). Catalysed by histidinol-phosphate aminotransferase: Y1U_C1142.

[Further reactions]
  (S)-3-Hydroxy-3-methylglutaryl-CoA <=> (R)-Mevalonate. (R)-Mevalonate + CoA + 2 NAD+ <=> (S)-3-Hydroxy-3-methylglutaryl-CoA + 2 NADH + 2 H+ (R02081, EC 1.1.1.88). Catalysed by hydroxymethylglutaryl-CoA reductase: Y1U_C0553.
  Protoporphyrin <=> Heme. Protoporphyrin + Fe2+ <=> Heme + 2 H+ (R00310, EC 4.98.1.1). Catalysed by protoporphyrin/coproporphyrin ferrochelatase: Y1U_C0950.
  2-Phosphoglycolate <=> Glycolate. 2-Phosphoglycolate + H2O <=> Glycolate + Orthophosphate (R01334, EC 3.1.3.18). Catalysed by phosphoglycolate phosphatase: Y1U_C0945.
  Glycine <=> L-Serine. 5,10-Methylenetetrahydrofolate + Glycine + H2O <=> Tetrahydrofolate + L-Serine (R00945, EC 2.1.2.1). Catalysed by glycine hydroxymethyltransferase: Y1U_C0721.
  Glycine <=> Ammonia. Glycine + Tetrahydrofolate + NAD+ <=> 5,10-Methylenetetrahydrofolate + Ammonia + CO2 + NADH + H+ (R01221, EC 1.4.1.27). Catalysed by dihydrolipoyl dehydrogenase: Y1U_C0874.
  5-Amino-6-(5'-phospho-D-ribitylamino)uracil <=> 5-Amino-6-(1-D-ribitylamino)uracil. 5-Amino-6-(5'-phospho-D-ribitylamino)uracil + H2O <=> 5-Amino-6-(1-D-ribitylamino)uracil + Orthophosphate (R07280, EC 3.1.3.104). Catalysed by 5-amino-6-(5-phospho-D-ribitylamino)uracil phosphatase: Y1U_C0319.
  Riboflavin <=> FMN. ATP + Riboflavin <=> ADP + FMN (R00549, EC 2.7.1.26). Catalysed by riboflavin kinase / FMN adenylyltransferase: Y1U_C0903.
  FMN <=> FAD. ATP + FMN <=> Diphosphate + FAD (R00161, EC 2.7.7.2). Catalysed by riboflavin kinase / FMN adenylyltransferase: Y1U_C0903.
  D-Fructose 6-phosphate <=> D-Mannose 6-phosphate. D-Mannose 6-phosphate <=> D-Fructose 6-phosphate (R00772, EC 5.3.1.8). Catalysed by mannose-6-phosphate isomerase: Y1U_C1622.
  Anthraniloyl-CoA <=> 2-Methylquinolin-4-ol. Anthraniloyl-CoA + 2 Malonyl-CoA <=> 2-Methylquinolin-4-ol + 3 CO2 + 3 CoA (R12049, EC 2.3.1.-). Catalysed by acyl carrier protein: Y1U_C0029, Y1U_C0368.
  Indoleglycerol phosphate <=> Indole. Indoleglycerol phosphate <=> Indole + D-Glyceraldehyde 3-phosphate (R02340, EC 4.2.1.20). Catalysed by tryptophan synthase alpha chain: Y1U_C1481; tryptophan synthase beta chain: Y1U_C1482.
  L-Methionine <=> S-Adenosyl-L-methionine. Orthophosphate + Diphosphate + S-Adenosyl-L-methionine <=> ATP + L-Methionine + H2O (R00177, EC 2.5.1.6). Catalysed by S-adenosylmethionine synthetase: Y1U_C1074.
  Acetyl-CoA + Oxaloacetate <=> Citrate. Citrate + CoA <=> Acetyl-CoA + H2O + Oxaloacetate (R00351, EC 2.3.3.1, 2.3.3.5). Catalysed by citrate synthase: Y1U_C1183.
  Citrate <=> cis-Aconitate. Citrate <=> cis-Aconitate + H2O (R01325, EC 4.2.1.3). Catalysed by aconitate hydratase: Y1U_C1184.
  cis-Aconitate <=> Isocitrate. Isocitrate <=> cis-Aconitate + H2O (R01900, EC 4.2.1.3). Catalysed by aconitate hydratase: Y1U_C1184.
  2-Dehydropantoate <=> (R)-Pantoate. (R)-Pantoate + NADP+ <=> 2-Dehydropantoate + NADPH + H+ (R02472, EC 1.1.1.169). Catalysed by 2-dehydropantoate 2-reductase: Y1U_C0086.
  L-Arogenate <=> L-Phenylalanine. L-Arogenate <=> L-Phenylalanine + H2O + CO2 (R00691, EC 4.2.1.51). Catalysed by prephenate dehydratase: Y1U_C0622.
  L-Glutamate + L-Cysteine => gamma-L-Glutamyl-L-cysteine. ATP + L-Glutamate + L-Cysteine <=> ADP + Orthophosphate + gamma-L-Glutamyl-L-cysteine (R00894, EC 6.3.2.2). Catalysed by glutamate---cysteine ligase: Y1U_C1319.
  trans,trans-Farnesyl diphosphate <=> di-trans,poly-cis-Undecaprenyl diphosphate. trans,trans-Farnesyl diphosphate + 8 Isopentenyl diphosphate <=> di-trans,poly-cis-Undecaprenyl diphosphate + 8 Diphosphate (R06447, EC 2.5.1.31). Catalysed by undecaprenyl diphosphate synthase: Y1U_C0186.
  Acyl-carrier protein + Malonyl-CoA <=> Malonyl-[acyl-carrier protein]. Malonyl-CoA + Acyl-carrier protein <=> CoA + Malonyl-[acyl-carrier protein] (R01626, EC 2.3.1.39). Catalysed by [acyl-carrier-protein] S-malonyltransferase: Y1U_C0370.
  Acetyl-CoA <=> Malonyl-CoA. ATP + Acetyl-CoA + HCO3- <=> ADP + Orthophosphate + Malonyl-CoA (R00742, EC 6.4.1.2). Catalysed by acetyl-CoA carboxylase, biotin carboxylase subunit: Y1U_C0375; acetyl-CoA carboxylase carboxyl transferase subunit alpha: Y1U_C0377; acetyl-CoA carboxylase carboxyl transferase subunit beta: Y1U_C0376; acetyl-CoA carboxylase biotin carboxyl carrier protein: Y1U_C0373.
  Malonyl-CoA <=> Dodecanoyl-[acyl-carrier protein]. Malonyl-CoA + Acetyl-CoA <=> Dodecanoyl-[acyl-carrier protein] (R11671). Catalysed by 3-oxoacyl-[acyl-carrier protein] reductase: Y1U_C0371; [acyl-carrier-protein] S-malonyltransferase: Y1U_C0370.
  Pyruvate <=> Phosphoenolpyruvate. ATP + Pyruvate <=> ADP + Phosphoenolpyruvate (R00200, EC 2.7.1.40). Catalysed by pyruvate kinase: Y1U_C1099.

This pathway is Biosynthesis of secondary metabolites - Streptococcus thermophilus MN-ZLW-002.
KEGG pathway stw01110
Class: Pathway map
